Histidine metabolism in Limosilactobacillus reuteri
Subsystem of Lactobacillus reuteri strain KLR2003 (Tjmoutinho/Lactobacillus), a genome-scale metabolic model of Limosilactobacillus reuteri. It holds 4 reactions and 4 genes.
The model file names no subsystems; reactions are grouped by the subsystem or pathway that their identifiers have in BiGG, VMH, KEGG or MetaCyc, so a group may be only a fragment of its pathway.

1. beta-Alanyl-N(pai)-methyl-L-histidine hydrolase (rxn02353_c), EC 3.4.13.20, 3.4.13.5
   H2O + Anserine <=> beta-Alanine + 1-Methylhistidine  (cytosol)
   Genes: 1598_._297_._peg_._1710

2. N-Formimino-L-glutamate formiminohydrolase (rxn01639_c), EC 3.5.3.8
   L-Glutamate + Formamide => H2O + N-Formimino-L-glutamate  (cytosol)
   Genes: 1598_._297_._peg_._334

3. 5-Formiminotetrahydrofolate:L-glutamate N-formiminotransferase (rxn01641_c), EC 2.1.2.5
   L-Glutamate + 5-Formiminotetrahydrofolate <=> Tetrahydrofolate + N-Formimino-L-glutamate  (cytosol)
   Genes: 1598_._297_._peg_._1129

4. D-erythro-1-(Imidazol-4-yl)glycerol 3-phosphate hydro-lyase (rxn02473_c), EC 4.2.1.19
   D-erythro-imidazol-glycerol-phosphate => H2O + imidazole acetol-phosphate  (cytosol)
   Genes: 1598_._297_._peg_._967

Genes: 1598_._297_._peg_._1710, 1598_._297_._peg_._334, 1598_._297_._peg_._967, 1598_._297_._peg_._1129